Valine, leucine, and isoleucine metabolism in Acinetobacter baumannii AC12
Subsystem of AGORA2 Acinetobacter baumannii AC12, a genome-scale metabolic model of Acinetobacter baumannii AC12, version 2.01. It holds 36 reactions and 46 genes.

reaction | equation | compartment | EC | gene rule | PMID
3-hydroxyisobutyryl-CoA hydrolase | (S)-3-Hydroxyisobutyryl-CoA + H2O → 3-hydroxy-2-methylpropanoate + CoA + H+ | cytosol | 3.1.2.4 | Acinetobacter_baumannii_AC12__.RAST.CDS.167 or Acinetobacter_baumannii_AC12__.RAST.CDS.672 | -
3 hydroxyisobutyrate dehydrogenase | 3-hydroxy-2-methylpropanoate + NAD+ → 2-methyl-3-oxopropanoate + H+ + NADH | cytosol | 1.1.1.31 | Acinetobacter_baumannii_AC12__.RAST.CDS.668 or (Acinetobacter_baumannii_AC12__.RAST.CDS.2051 or Acinetobacter_baumannii_AC12__.RAST.CDS.3012 or Acinetobacter_baumannii_AC12__.RAST.CDS.1248 or Acinetobacter_baumannii_AC12__.RAST.CDS.3558 or Acinetobacter_baumannii_AC12__.RAST.CDS.729) | -
methylmalonate-semialdehyde dehydrogenase | 2-methyl-3-oxopropanoate + CoA + NAD+ → CO2 + NADH + Propanoyl-CoA | cytosol | 1.2.1.27 | Acinetobacter_baumannii_AC12__.RAST.CDS.667 or Acinetobacter_baumannii_AC12__.RAST.CDS.3362 or Acinetobacter_baumannii_AC12__.RAST.CDS.2316 | -
acyl-CoA dehydrogenase (Isobutiryl-CoA) | 2 isobutyryl-CoA(4-) + O2 → 2 2-Methylprop-2-enoyl-CoA + 2 H2O | cytosol | 1.3.8.1 | Acinetobacter_baumannii_AC12__.RAST.CDS.3013 or Acinetobacter_baumannii_AC12__.RAST.CDS.737 or Acinetobacter_baumannii_AC12__.RAST.CDS.670 or Acinetobacter_baumannii_AC12__.RAST.CDS.726 or Acinetobacter_baumannii_AC12__.RAST.CDS.2690 | -
2-Methylpropanoyl-coa[c]:(acceptor) 2,3-oxidoreductase | FAD + isobutyryl-CoA(4-) ⇌ 2-Methylprop-2-enoyl-CoA + FADH2 | cytosol | 1.3.8.1, 1.3.8.7, 1.3.99.12 | Acinetobacter_baumannii_AC12__.RAST.CDS.219 | -
dihydroxy-acid dehydratase (2,3-dihydroxy-3-methylbutanoate) | (R)-2,3-Dihydroxy-3-methylbutanoate → 3-methyl-2-oxobutanoate + H2O | cytosol | 4.2.1.9 | 1198108.3.1373.peg | -
3-methyl-2-oxobutanoate synthase | 3-Carboxy-3-hydroxy-4-methylpentanoate + CoA + H+ ⇌ 3-methyl-2-oxobutanoate + Acetyl-CoA + H2O | cytosol | 2.3.3.13, 4.1.3.12 | 1198108.3.905.peg | -
Valine Transaminase | 2-Oxoglutarate + L-valine ⇌ 3-methyl-2-oxobutanoate + L-glutamate | cytosol | 2.6.1.42, 2.6.1.6 | 1198108.3.1103_18.peg | -
Isoleucine Transaminase | 2-Oxoglutarate + L-isoleucine ⇌ 3-methyl-2-oxopentanoate + L-glutamate | cytosol | 2.6.1.42 | 1198108.3.1103_18.peg | -
2-oxoisovalerate dehydrogenase (acylating; 3-methyl-2-oxopentanoate) | 3-methyl-2-oxopentanoate + CoA + NAD+ → 2-methylbutanoyl-CoA(4-) + CO2 + NADH | cytosol | 1.2.1.25 | - | -
(S)-2-methylbutanoyl-coa[c]:acceptor 2,3-oxidoreductase | 2-methylbutanoyl-CoA(4-) + FAD ⇌ 2-methylcrotonoyl-CoA(4-) + FADH2 | cytosol | 1.3.8.1, 1.3.8.7, 1.3.99.12 | Acinetobacter_baumannii_AC12__.RAST.CDS.219 | -
(S)-2-methylbutanoyl-CoA:oxygen 2,3-oxidoreductase | 2 2-methylbutanoyl-CoA(4-) + O2 → 2 2-methylcrotonoyl-CoA(4-) + 2 H2O | cytosol | 1.3.8.1 | (Acinetobacter_baumannii_AC12__.RAST.CDS.993 or Acinetobacter_baumannii_AC12__.RAST.CDS.800 or Acinetobacter_baumannii_AC12__.RAST.CDS.678 or Acinetobacter_baumannii_AC12__.RAST.CDS.856 or Acinetobacter_baumannii_AC12__.RAST.CDS.3053 or Acinetobacter_baumannii_AC12__.RAST.CDS.2465) or (Acinetobacter_baumannii_AC12__.RAST.CDS.3013 or Acinetobacter_baumannii_AC12__.RAST.CDS.737 or Acinetobacter_baumannii_AC12__.RAST.CDS.670 or Acinetobacter_baumannii_AC12__.RAST.CDS.726 or Acinetobacter_baumannii_AC12__.RAST.CDS.2690) | -
Leucine Transaminase | 2-Oxoglutarate + L-leucine ⇌ 4-methyl-2-oxopentanoate + L-glutamate | cytosol | 2.6.1.42, 2.6.1.6, 2.6.1.67 | 1198108.3.1103_18.peg | -
2-oxoisovalerate dehydrogenase (acylating; 4-methyl-2-oxopentaoate) | 4-methyl-2-oxopentanoate + CoA + NAD+ ⇌ CO2 + Isovaleryl-CoA + NADH | cytosol | 1.2.1.25 | - | -
3-Methylbutanoyl-CoA:(acceptor) 2,3-oxidoreductase | FAD + Isovaleryl-CoA ⇌ 3-methylbut-2-enoyl-CoA(4-) + FADH2 | cytosol | 1.3.8.4 | Acinetobacter_baumannii_AC12__.RAST.CDS.711 | -
Methylcrotonyl-CoA carboxylase | 3-methylbut-2-enoyl-CoA(4-) + ATP + Bicarbonate ⇌ trans-3-methylglutaconyl-CoA(5-) + ADP + H+ + phosphate | cytosol | 6.4.1.4 | Acinetobacter_baumannii_AC12__.RAST.CDS.714 or (Acinetobacter_baumannii_AC12__.RAST.CDS.712 and unknown gene) | -
(S)-3-Hydroxy-3-methylglutaryl-CoA hydro-lyase | Hydroxymethylglutaryl-CoA ⇌ trans-3-methylglutaconyl-CoA(5-) + H2O | cytosol | 4.2.1.18 | Acinetobacter_baumannii_AC12__.RAST.CDS.713 | -
(2R,3S)-3-methylmalate:NAD+ oxidoreductase | D-erythro-3-Methylmalate + NAD+ → 2-Oxobutanoate + CO2 + NADH | cytosol | - | 1198108.3.850.peg | -
(S)-2-Aceto-2-hydroxybutanoate pyruvate-lyase (carboxylating) | 2-Oxobutanoate + Hydroxy ethyl Thiamin diphosphate ⇌ (S)-2-Aceto-2-hydroxybutanoate + Thiamine diphosphate | cytosol | 2.2.1.6 | 1198108.3.104_7.peg or 1198108.3.105_6.peg | -
(S)-2-Aceto-2-hydroxybutanoate isomerase | (S)-2-Aceto-2-hydroxybutanoate ⇌ (R)-3-Hydroxy-3-methyl-2-oxopentanoate | cytosol | 1.1.1.86, 5.4.99.3 | Acinetobacter_baumannii_AC12__.RAST.CDS.2206 | -
(R)-2,3-Dihydroxy-3-methylpentanoate:NADP+ oxidoreductase | (R)-2,3-Dihydroxy-3-methylpentanoate + NADP+ ⇌ (R)-3-Hydroxy-3-methyl-2-oxopentanoate + H+ + NADPH | cytosol | 1.1.1.86 | Acinetobacter_baumannii_AC12__.RAST.CDS.2206 | -
ketol-acid reductoisomerase (2-Acetolactate) | (S)-2-Aceto-2-hydroxybutanoate + H+ + NADPH ⇌ (R)-2,3-Dihydroxy-3-methylpentanoate + NADP+ | cytosol | 1.1.1.86 | 1198108.3.103.peg | -
Dihydroxy-acid dehydratase (2,3-dihydroxy-3-methylpentanoate) | (R)-2,3-Dihydroxy-3-methylpentanoate → 3-methyl-2-oxopentanoate + H2O | cytosol | 4.2.1.9 | 1198108.3.1373.peg | -
pyruvatethiamin diphosphate acetaldehydetransferase | H+ + Pyruvate + Thiamine diphosphate → CO2 + Hydroxy ethyl Thiamin diphosphate | cytosol | 2.2.1.6 | Acinetobacter_baumannii_AC12__.RAST.CDS.573 or (Acinetobacter_baumannii_AC12__.RAST.CDS.2207 and Acinetobacter_baumannii_AC12__.RAST.CDS.2208) or Acinetobacter_baumannii_AC12__.RAST.CDS.1050 | -
2-Acetolactate pyruvate-lyase (carboxylating) | (S)-2-Acetolactate + Thiamine diphosphate ⇌ Hydroxy ethyl Thiamin diphosphate + Pyruvate | cytosol | 2.2.1.6 | 1198108.3.104_7.peg or 1198108.3.105_6.peg | -
Lipoamide synthase | S-Acetyldihydrolipoamide + Thiamine diphosphate → Hydroxy ethyl Thiamin diphosphate + lipoamide | cytosol | 1.2.4.1 | Acinetobacter_baumannii_AC12__.RAST.CDS.1050 | -
3-isopropylmalate dehydrogenase (EC 1.1.1.85) | 3-Carboxy-2-hydroxy-4-methylpentanoate + NAD+ ⇌ 3-Carboxy-4-methyl-2-oxopentanoate + H+ + NADH | cytosol | 1.1.1.85 | 1198108.3.850.peg | -
2-Oxo-4-methyl-3-carboxypentanoate decarboxylation | 3-Carboxy-4-methyl-2-oxopentanoate + H+ → 4-methyl-2-oxopentanoate + CO2 | cytosol | 1.1.1.85 | - | -
3-isopropylmalate dehydratase | 3-Carboxy-2-hydroxy-4-methylpentanoate ⇌ 2-Isopropylmaleate + H2O | cytosol | 4.2.1.33 | 1198108.3.847_15.peg or 1198108.3.848_16.peg | -
2-isopropylmalate hydratase | 2-Isopropylmaleate + H2O ⇌ 3-Carboxy-3-hydroxy-4-methylpentanoate | cytosol | 4.2.1.33 | 1198108.3.847_15.peg or 1198108.3.848_16.peg | -
ketol-acid reductoisomerase (2,3-dihydroxy-3-methylbutanoate) | (R)-2,3-Dihydroxy-3-methylbutanoate + NADP+ ⇌ (S)-2-Acetolactate + H+ + NADPH | cytosol | 1.1.1.86 | 1198108.3.103.peg | -
(S)-2-Acetolactate isomerase | (S)-2-Acetolactate ⇌ 2-Oxo-3-hydroxyisovalerate | cytosol | 5.4.99.3, 1.1.1.86 | 1198108.3.103.peg | -
ketol-acid reductoisomerase (2,3-dihydroxy-3-methylbutanoate) | (R)-2,3-Dihydroxy-3-methylbutanoate + NADP+ ⇌ 2-Oxo-3-hydroxyisovalerate + H+ + NADPH | cytosol | 1.1.1.86 | 1198108.3.103.peg | -
2-Methylacetyl-CoA thiolase | 2-methylacetoacetyl-CoA(4-) + CoA → Acetyl-CoA + Propanoyl-CoA | cytosol | 2.3.1.16 | Acinetobacter_baumannii_AC12__.RAST.CDS.2062 or Acinetobacter_baumannii_AC12__.RAST.CDS.2052 or Acinetobacter_baumannii_AC12__.RAST.CDS.319 or Acinetobacter_baumannii_AC12__.RAST.CDS.3603 or Acinetobacter_baumannii_AC12__.RAST.CDS.3559 | -
methylmalonate-semialdehyde dehydrogenase (malonic semialdehyde) | CoA + 3-oxopropanoate + NAD+ → Acetyl-CoA + CO2 + NADH | cytosol | 1.2.1.27 | Acinetobacter_baumannii_AC12__.RAST.CDS.3362 or Acinetobacter_baumannii_AC12__.RAST.CDS.667 or Acinetobacter_baumannii_AC12__.RAST.CDS.2316 | -
3-oxoacid CoA-transferase (Succinyl-CoA: acetoacetate) | Acetoacetate + Succinyl-CoA → Acetoacetyl-CoA + Succinate | cytosol | 2.8.3.5 | - | -